Pathway: Glycine, serine and threonine metabolism - Bifidobacterium longum subsp. infantis ATCC 15697 (Tokyo)
KEGG pathway blon00260
Organism: Bifidobacterium longum subsp. infantis ATCC 15697 (Tokyo) (Prokaryotes > Bacteria > Actinomycetota > Bifidobacterium)
Derived from the reference map by orthology, which does not show that the pathway is active here.
Class: Metabolism > Amino acid metabolism

Threonine biosynthesis, aspartate => homoserine => threonine (module M00018, complete in this genome)
1) L-Aspartate => 4-Phospho-L-aspartate. ATP + L-Aspartate <=> ADP + 4-Phospho-L-aspartate (R00480, EC 2.7.2.4). Catalysed by aspartate kinase: BLIJ_0168.
2) 4-Phospho-L-aspartate => L-Aspartate 4-semialdehyde. L-Aspartate 4-semialdehyde + Orthophosphate + NADP+ <=> 4-Phospho-L-aspartate + NADPH + H+ (R02291, EC 1.2.1.11). Catalysed by aspartate-semialdehyde dehydrogenase: BLIJ_0170.
3) L-Aspartate 4-semialdehyde <=> L-Homoserine. L-Homoserine + NAD+ <=> L-Aspartate 4-semialdehyde + NADH + H+ (R01773, EC 1.1.1.3). Catalysed by homoserine dehydrogenase: BLIJ_2391. Alternatively: L-Homoserine + NADP+ <=> L-Aspartate 4-semialdehyde + NADPH + H+ (R01775, EC 1.1.1.3). Catalysed by homoserine dehydrogenase: BLIJ_2391.
4) L-Homoserine => O-Phospho-L-homoserine. ATP + L-Homoserine <=> ADP + O-Phospho-L-homoserine (R01771, EC 2.7.1.39). Catalysed by homoserine kinase: BLIJ_2390.
5) O-Phospho-L-homoserine => L-Threonine. O-Phospho-L-homoserine + H2O <=> L-Threonine + Orthophosphate (R01466, EC 4.2.3.1). Catalysed by threonine synthase: BLIJ_1913.

Serine biosynthesis, glycerate-3P => serine (module M00020, complete in this genome)
1) 3-Phospho-D-glycerate <=> 3-Phosphonooxypyruvate. 3-Phospho-D-glycerate + NAD+ <=> 3-Phosphonooxypyruvate + NADH + H+ (R01513, EC 1.1.1.95). Catalysed by D-3-phosphoglycerate dehydrogenase / 2-oxoglutarate reductase: BLIJ_0862.
2) 3-Phosphonooxypyruvate <=> O-Phospho-L-serine. O-Phospho-L-serine + 2-Oxoglutarate <=> 3-Phosphonooxypyruvate + L-Glutamate (R04173, EC 2.6.1.52). Catalysed by phosphoserine aminotransferase: BLIJ_2225.
3) O-Phospho-L-serine => L-Serine. O-Phospho-L-serine + H2O <=> L-Serine + Orthophosphate (R00582, EC 3.1.3.3). Catalysed by phosphoserine phosphatase: BLIJ_2207.

Further reactions
- Glycine <=> L-Serine. 5,10-Methylenetetrahydrofolate + Glycine + H2O <=> Tetrahydrofolate + L-Serine (R00945, EC 2.1.2.1). Catalysed by glycine hydroxymethyltransferase: BLIJ_1912.
- L-Serine => Pyruvate. L-Serine <=> Pyruvate + Ammonia (R00220, EC 4.3.1.17, 4.3.1.19). Catalysed by L-serine dehydratase: BLIJ_1836; threonine dehydratase: BLIJ_2525.
- Dihydrolipoylprotein => Lipoylprotein. Dihydrolipoylprotein + NAD+ <=> Lipoylprotein + NADH + H+ (R03815, EC 1.8.1.4). Catalysed by dihydrolipoyl dehydrogenase: BLIJ_1957.
- L-Threonine <=> Glycine. L-Threonine <=> Glycine + Acetaldehyde (R00751, EC 4.1.2.48). Catalysed by threonine aldolase: BLIJ_2007.
- Glycine <=> L-Allothreonine. L-Allothreonine <=> Glycine + Acetaldehyde (R06171, EC 4.1.2.48). Catalysed by threonine aldolase: BLIJ_2007.
- L-Threonine => 2-Oxobutanoate. L-Threonine <=> 2-Oxobutanoate + Ammonia (R00996, EC 4.3.1.19). Catalysed by threonine dehydratase: BLIJ_2525.
- L-Serine => L-Tryptophan. L-Serine + Indoleglycerol phosphate <=> L-Tryptophan + D-Glyceraldehyde 3-phosphate + H2O (R02722, EC 4.2.1.20). Catalysed by tryptophan synthase alpha chain: BLIJ_1414; tryptophan synthase beta chain: BLIJ_1415.
- D-Glycerate => 2-Phospho-D-glycerate. D-Glycerate + ATP <=> 2-Phospho-D-glycerate + ADP (R08572, EC 2.7.1.165). Catalysed by glycerate 2-kinase: BLIJ_1535.
- 2-Phospho-D-glycerate <=> 3-Phospho-D-glycerate (R01518, EC 5.4.2.11). Catalysed by 2,3-bisphosphoglycerate-dependent phosphoglycerate mutase: BLIJ_1029, BLIJ_2229.

Other genes on the map
- BLIJ_2150: glycine cleavage system H protein [K02437]

Modules complete in this genome
- Serine biosynthesis, glycerate-3P => serine (M00020)
- Threonine biosynthesis, aspartate => homoserine => threonine (M00018)
